iMO1056 (opencobra/cobratoolbox): Arginine Putriscine and Spermidine Metabolism
Organism: Pseudomonas aeruginosa PAO1
19 reactions and 24 genes.

- N2-Acetyl-L-ornithine + H2O -> L-Ornithine + Acetate in the cytosol. acetylornithine deacetylase (EC 3.5.1.14, 3.5.1.16), encoded by argE [PA5206].
- L-Ornithine + Carbamoyl phosphate <-> H+ + Phosphate + L-Citrulline in the cytosol. ornithine carbamoyltransferase (EC 2.1.3.3), encoded by argF [PA3537] or arcB [PA5172].
- L-Citrulline + ATP + L-Aspartate -> H+ + N(omega)-(L-Arginino)succinate + Diphosphate + AMP in the cytosol. argininosuccinate synthase (EC 6.3.4.5), encoded by argG [PA3525].
- N(omega)-(L-Arginino)succinate <-> Fumarate + L-Arginine in the cytosol. argininosuccinate lyase (EC 4.3.2.1), encoded by argH [PA5263].
- H+ + L-Arginine -> Agmatine + CO2 in the cytosol. arginine decarboxylase (EC 4.1.1.19), encoded by speA [PA4839] or (speC [PA4519] or ldcA [PA1818]).
- Agmatine + H2O -> Urea + Putrescine in the cytosol. agmatinase (EC 3.5.3.11), encoded by gpuA [PA0288] or gbuA [PA1421].
- Putrescine + S-Adenosylmethioninamine -> 5-Methylthioadenosine + Spermidine + H+ in the cytosol. spermidine synthase (EC 2.5.1.16), encoded by speE [PA1687].
- H2O + Urea + 2 H+ -> 2 Ammonium + CO2 in the cytosol. urease, encoded by ureC [PA4868] or (ureA [PA4865] and ureB [PA4867]).
- L-Ornithine + H+ -> Putrescine + CO2 in the cytosol. ornithine decarboxylase (EC 4.1.1.17), encoded by speC [PA4519] or ldcA [PA1818].
- L-Ornithine + 2-Oxoglutarate -> L-Glutamate + L-Glutamate 5-semialdehyde in the cytosol. ornithine transaminase (EC 2.6.1.13), encoded by aruC [PA0895].
- Acetyl-CoA + L-Glutamate -> H+ + N-Acetyl-L-glutamate + Coenzyme A in the cytosol. N-acetylglutamate synthase (EC 2.3.1.1), encoded by argA [PA5204].
- N-Acetyl-L-glutamate + ATP -> N-Acetyl-L-glutamyl 5-phosphate + ADP in the cytosol. acetylglutamate kinase (EC 2.7.2.8), encoded by argB [PA5323].
- Phosphate + Nicotinamide adenine dinucleotide phosphate + N-Acetyl-L-glutamate 5-semialdehyde <-> Nicotinamide adenine dinucleotide phosphate - reduced + N-Acetyl-L-glutamyl 5-phosphate + H+ in the cytosol. N-acetyl-g-glutamyl-phosphate reductase (EC 1.2.1.38), encoded by argC [PA0662].
- N2-Acetyl-L-ornithine + 2-Oxoglutarate <-> L-Glutamate + N-Acetyl-L-glutamate 5-semialdehyde in the cytosol. acetylornithine transaminase (EC 2.6.1.11), encoded by aruC [PA0895].
- S-Adenosyl-L-methionine + H+ <-> S-Adenosylmethioninamine + CO2 in the cytosol. Adenosylmethionine decarboxylase (EC 4.1.1.50), encoded by speD [PA0654].
- CO2 + ATP + Ammonium -> ADP + Carbamoyl phosphate + 2 H+ in the cytosol. Carbamate kinase, encoded by arcC [PA5173].
- L-Glutamine + Bicarbonate + 2 ATP + H2O -> L-Glutamate + 2 H+ + Phosphate + 2 ADP + Carbamoyl phosphate in the cytosol. carbamoyl-phosphate synthase (glutamine-hydrolysing) (EC 6.3.5.5), encoded by carA [PA4758] and carB [PA4756].
- 5-Methylthio-5-deoxy-D-ribose 1-phosphate <-> 5-Methylthio-5-deoxy-D-ribulose 1-phosphate in the cytosol. 5-methylthioribose-1-phosphate isomerase (EC 5.3.1.23), encoded by PA3169.
- 5-Methylthio-5-deoxy-D-ribulose 1-phosphate -> H2O + 2,3-diketo5-methylthio-1-phosphopentane in the cytosol. 5-Methylthio-5-deoxy-D-ribulose 1-phosphate dehydratase (EC 4.2.1.109), encoded by PA1683.

Genes: argB, argA, argE, aruC, speD, gpuA, gbuA, argC, speA, speC, ldcA, argH, argG, arcC, carA, carB, PA1683, PA3169, argF, arcB, speE, ureC, ureA, ureB